Nucleotide metabolism - Hydrogenophaga sp. PAMC20947
KEGG pathway hyc01232
Organism: Hydrogenophaga sp. PAMC20947 (Prokaryotes > Bacteria > Betaproteobacteria > Hydrogenophaga)
Projected from a reference pathway through KEGG orthologs, so not all of it need apply to this organism.
Class: Pathway map

Deoxyribonucleotide biosynthesis, ADP/GDP/CDP/UDP => dATP/dGTP/dCTP/dUTP (module M00053, complete in this genome):
1. ADP => dADP. dADP + Thioredoxin disulfide + H2O <=> Thioredoxin + ADP (R02017, EC 1.17.4.1). Catalysed by ribonucleoside-diphosphate reductase alpha chain: E5678_18565, E5678_20610; ribonucleoside-diphosphate reductase beta chain: E5678_20605.
2. dADP <=> dATP. ATP + dADP <=> ADP + dATP (R01137, EC 2.7.4.6). Catalysed by nucleoside-diphosphate kinase: E5678_03940.
3. New starting compound: GDP => dGDP. dGDP + Thioredoxin disulfide + H2O <=> GDP + Thioredoxin (R02019, EC 1.17.4.1). Catalysed by ribonucleoside-diphosphate reductase alpha chain: E5678_18565, E5678_20610; ribonucleoside-diphosphate reductase beta chain: E5678_20605.
4. dGDP <=> dGTP. ATP + dGDP <=> ADP + dGTP (R01857, EC 2.7.4.6). Catalysed by nucleoside-diphosphate kinase: E5678_03940.
5. New starting compound: CDP => dCDP. dCDP + Thioredoxin disulfide + H2O <=> Thioredoxin + CDP (R02024, EC 1.17.4.1). Catalysed by ribonucleoside-diphosphate reductase alpha chain: E5678_18565, E5678_20610; ribonucleoside-diphosphate reductase beta chain: E5678_20605.
6. dCDP <=> dCTP. ATP + dCDP <=> ADP + dCTP (R02326, EC 2.7.4.6). Catalysed by nucleoside-diphosphate kinase: E5678_03940.
7. New starting compound: UDP <=> dUDP. dUDP + Thioredoxin disulfide + H2O <=> Thioredoxin + UDP (R02018, EC 1.17.4.1). Catalysed by ribonucleoside-diphosphate reductase alpha chain: E5678_18565, E5678_20610; ribonucleoside-diphosphate reductase beta chain: E5678_20605.
8. dUDP <=> dUTP. ATP + dUDP <=> ADP + dUTP (R02331, EC 2.7.4.6). Catalysed by nucleoside-diphosphate kinase: E5678_03940.

Pyrimidine deoxyribonucleotide biosynthesis, UDP => dTTP (module M00938, complete in this genome):
1. UDP <=> dUDP. Reaction R02018 (E5678_18565, E5678_20610, E5678_20605), as in step 7 of module M00053.
2. dUDP <=> dUTP. Reaction R02331 (E5678_03940), as in step 8 of module M00053.
3. dUTP => dUMP. dUTP + H2O <=> dUMP + Diphosphate (R02100, EC 3.6.1.23). Catalysed by dUTP diphosphatase: E5678_07705.
4. dUMP => dTMP. dUMP + 5,10-Methylenetetrahydrofolate <=> Dihydrofolate + dTMP (R02101, EC 2.1.1.45). Catalysed by thymidylate synthase: E5678_01995.
5. dTMP => dTDP. ATP + dTMP <=> ADP + dTDP (R02094, EC 2.7.4.9). Catalysed by dTMP kinase: E5678_05820.
6. dTDP <=> dTTP. ATP + dTDP <=> ADP + dTTP (R02093, EC 2.7.4.6). Catalysed by nucleoside-diphosphate kinase: E5678_03940.

Guanine ribonucleotide biosynthesis, IMP => GDP,GTP (module M00050, complete in this genome):
1. IMP => Xanthosine 5'-phosphate. IMP + NAD+ + H2O <=> Xanthosine 5'-phosphate + NADH + H+ (R01130, EC 1.1.1.205). Catalysed by IMP dehydrogenase: guaB (E5678_05445).
2. Xanthosine 5'-phosphate => GMP. ATP + Xanthosine 5'-phosphate + Ammonia <=> AMP + Diphosphate + GMP (R01230, EC 6.3.5.2). Catalysed by GMP synthase (glutamine-hydrolysing): guaA (E5678_05450), E5678_16715. Alternatively: ATP + Xanthosine 5'-phosphate + L-Glutamine + H2O <=> AMP + Diphosphate + GMP + L-Glutamate (R01231, EC 6.3.5.2). Catalysed by GMP synthase (glutamine-hydrolysing): guaA, E5678_16715.
3. GMP <=> GDP. ATP + GMP <=> ADP + GDP (R00332, EC 2.7.4.8). Catalysed by guanylate kinase: E5678_11745.
4. GDP <=> GTP. ATP + GDP <=> ADP + GTP (R00330, EC 2.7.4.6). Catalysed by nucleoside-diphosphate kinase: E5678_03940.

Pyrimidine ribonucleotide biosynthesis, UMP => UDP/UTP,CDP/CTP (module M00052, complete in this genome):
1. UMP <=> UDP. ATP + UMP <=> ADP + UDP (R00158, EC 2.7.4.22). Catalysed by uridylate kinase: E5678_03695.
2. UDP <=> UTP. ATP + UDP <=> ADP + UTP (R00156, EC 2.7.4.6). Catalysed by nucleoside-diphosphate kinase: E5678_03940.
3. UTP => CTP. ATP + UTP + Ammonia <=> ADP + Orthophosphate + CTP (R00571, EC 6.3.4.2). Catalysed by CTP synthase: E5678_01610. Alternatively: ATP + UTP + L-Glutamine + H2O <=> ADP + Orthophosphate + CTP + L-Glutamate (R00573, EC 6.3.4.2). Catalysed by CTP synthase: E5678_01610.
4. CTP <=> CDP. ATP + CDP <=> ADP + CTP (R00570, EC 2.7.4.6). Catalysed by nucleoside-diphosphate kinase: E5678_03940.

Adenine ribonucleotide degradation, AMP => Urate (module M00958, complete in this genome):
1. AMP => IMP. Reaction R00181. No gene is listed for this step.
2. IMP => Inosine. IMP + H2O <=> Inosine + Orthophosphate (R01126, EC 3.1.3.5). Catalysed by 5'-nucleotidase: E5678_12570; 5'/3'-nucleotidase: surE (E5678_07305).
3. From the substrate of step 1: AMP => Adenosine. AMP + H2O <=> Adenosine + Orthophosphate (R00183, EC 3.1.3.5). Catalysed by 5'-nucleotidase: E5678_12570; 5'/3'-nucleotidase: surE.
4. Adenosine => Inosine. Adenosine + H2O <=> Inosine + Ammonia (R01560, EC 3.5.4.4). Catalysed by purine-nucleoside/S-methyl-5'-thioadenosine phosphorylase / adenosine deaminase: pgeF (E5678_06730).
5. Inosine <=> Hypoxanthine. Inosine + Orthophosphate <=> Hypoxanthine + alpha-D-Ribose 1-phosphate (R01863, EC 2.4.2.1). Catalysed by purine-nucleoside/S-methyl-5'-thioadenosine phosphorylase / adenosine deaminase: pgeF; purine/pyrimidine-nucleoside phosphorylase: E5678_10475.
6. Hypoxanthine => Xanthine. Hypoxanthine + NAD+ + H2O <=> Xanthine + NADH + H+ (R01768, EC 1.17.1.4). Catalysed by xanthine dehydrogenase small subunit: xdhA (E5678_00435); xanthine dehydrogenase large subunit: xdhB (E5678_00430).
7. Xanthine => Urate. Xanthine + NAD+ + H2O <=> Urate + NADH + H+ (R02103, EC 1.17.1.4). Catalysed by xanthine dehydrogenase small subunit: xdhA; xanthine dehydrogenase large subunit: xdhB.

Adenine ribonucleotide biosynthesis, IMP => ADP,ATP (module M00049, complete in this genome):
1. IMP => N6-(1,2-Dicarboxyethyl)-AMP. GTP + IMP + L-Aspartate <=> GDP + Orthophosphate + N6-(1,2-Dicarboxyethyl)-AMP (R01135, EC 6.3.4.4). Catalysed by adenylosuccinate synthase: E5678_04015.
2. N6-(1,2-Dicarboxyethyl)-AMP => AMP. N6-(1,2-Dicarboxyethyl)-AMP <=> Fumarate + AMP (R01083, EC 4.3.2.2). Catalysed by adenylosuccinate lyase: purB (E5678_18065).
3. AMP <=> ADP. ATP + AMP <=> 2 ADP (R00127, EC 2.7.4.3). Catalysed by adenylate kinase: E5678_04340.
4. ADP <=> ATP. ATP + NDP <=> ADP + Nucleoside triphosphate (R00331, EC 2.7.4.6). Catalysed by nucleoside-diphosphate kinase: E5678_03940.

Guanine ribonucleotide degradation, GMP => Urate (module M00959, complete in this genome):
1. GMP => Guanosine. GMP + H2O <=> Guanosine + Orthophosphate (R01227, EC 3.1.3.5). Catalysed by 5'-nucleotidase: E5678_12570; 5'/3'-nucleotidase: surE.
2. Guanosine <=> Guanine. Guanosine + Orthophosphate <=> Guanine + alpha-D-Ribose 1-phosphate (R02147, EC 2.4.2.1). Catalysed by purine-nucleoside/S-methyl-5'-thioadenosine phosphorylase / adenosine deaminase: pgeF; purine/pyrimidine-nucleoside phosphorylase: E5678_10475.
3. Guanine => Xanthine. Guanine + H2O <=> Xanthine + Ammonia (R01676, EC 3.5.4.3). Catalysed by guanine deaminase: guaD (E5678_11135).
4. Xanthine => Urate. Reaction R02103 (xdhA, xdhB), as in step 7 of module M00958.

Further reactions:
* AMP => Adenine. AMP + H2O <=> Adenine + D-Ribose 5-phosphate (R00182, EC 3.2.2.4). Catalysed by AMP nucleosidase: E5678_19805.
* Adenine <=> AMP. AMP + Diphosphate <=> Adenine + 5-Phospho-alpha-D-ribose 1-diphosphate (R00190, EC 2.4.2.7). Catalysed by adenine phosphoribosyltransferase: E5678_17630.
* Adenine => Hypoxanthine. Adenine + H2O <=> Hypoxanthine + Ammonia (R01244, EC 3.5.4.2). Catalysed by adenine deaminase: E5678_00470.
* GMP => IMP. IMP + Ammonia + NADP+ <=> GMP + NADPH + H+ (R01134, EC 1.7.1.7). Catalysed by GMP reductase: E5678_07830.
* dGTP => Deoxyguanosine. dGTP + H2O <=> Deoxyguanosine + Triphosphate (R01856, EC 3.1.5.1). Catalysed by dGTPase: E5678_12295.
* dGMP => Deoxyguanosine. dGMP + H2O <=> Deoxyguanosine + Orthophosphate (R01968, EC 3.1.3.5). Catalysed by 5'-nucleotidase: E5678_12570; 5'/3'-nucleotidase: surE.
* dGMP <=> dGDP. ATP + dGMP <=> ADP + dGDP (R02090, EC 2.7.4.8). Catalysed by guanylate kinase: E5678_11745.
* Uracil => UMP. UMP + Diphosphate <=> Uracil + 5-Phospho-alpha-D-ribose 1-diphosphate (R00966, EC 2.4.2.9). Catalysed by uracil phosphoribosyltransferase: E5678_00705; pyrimidine operon attenuation protein / uracil phosphoribosyltransferase: pyrR (E5678_20870).
* UMP => Uridine. UMP + H2O <=> Uridine + Orthophosphate (R00963, EC 3.1.3.5). Catalysed by 5'-nucleotidase: E5678_12570; 5'/3'-nucleotidase: surE.
* Uridine <=> Uracil. Uridine + Orthophosphate <=> Uracil + alpha-D-Ribose 1-phosphate (R01876, EC 2.4.2.2). Catalysed by purine/pyrimidine-nucleoside phosphorylase: E5678_10475.
* CMP => Cytidine. CMP + H2O <=> Cytidine + Orthophosphate (R00511, EC 3.1.3.5). Catalysed by 5'-nucleotidase: E5678_12570; 5'/3'-nucleotidase: surE.
* Cytidine <=> Cytosine. Cytidine + Orthophosphate <=> Cytosine + alpha-D-Ribose 1-phosphate (R02296, EC 2.4.2.2). Catalysed by purine/pyrimidine-nucleoside phosphorylase: E5678_10475.
* dUMP => dUDP. ATP + dUMP <=> ADP + dUDP (R02098, EC 2.7.4.9). Catalysed by dTMP kinase: E5678_05820.
* dUMP => Deoxyuridine. dUMP + H2O <=> Deoxyuridine + Orthophosphate (R02102, EC 3.1.3.5). Catalysed by 5'-nucleotidase: E5678_12570; 5'/3'-nucleotidase: surE.
* dCMP => Deoxycytidine. dCMP + H2O <=> Deoxycytidine + Orthophosphate (R01664, EC 3.1.3.5). Catalysed by 5'-nucleotidase: E5678_12570; 5'/3'-nucleotidase: surE.
* dCTP => dUTP. dCTP + H2O <=> dUTP + Ammonia (R02325, EC 3.5.4.13). Catalysed by dCTP deaminase: E5678_11115.
* dTMP => Thymidine. dTMP + H2O <=> Thymidine + Orthophosphate (R01569, EC 3.1.3.5). Catalysed by 5'-nucleotidase: E5678_12570; 5'/3'-nucleotidase: surE.
* Thymidine <=> Thymine. Thymidine + Orthophosphate <=> Thymine + 2-Deoxy-D-ribose 1-phosphate (R01570, EC 2.4.2.2, 2.4.2.4). Catalysed by thymidine phosphorylase: E5678_06745; purine/pyrimidine-nucleoside phosphorylase: E5678_10475.
* dTTP => dTMP. dTTP + H2O <=> dTMP + Diphosphate (R11323, EC 3.6.1.-). Catalysed by nucleoside triphosphate pyrophosphatase: E5678_04445.
* Adenosine <=> AMP. ATP + Adenosine <=> ADP + AMP (R00185, EC 2.7.1.20). Catalysed by adenosine kinase: E5678_20595.
* Adenosine <=> Adenine. Adenosine + Orthophosphate <=> Adenine + alpha-D-Ribose 1-phosphate (R01561, EC 2.4.2.1). Catalysed by purine-nucleoside/S-methyl-5'-thioadenosine phosphorylase / adenosine deaminase: pgeF; purine/pyrimidine-nucleoside phosphorylase: E5678_10475.
* Xanthosine 5'-phosphate => Xanthosine. Xanthosine 5'-phosphate + H2O <=> Xanthosine + Orthophosphate (R02719, EC 3.1.3.5). Catalysed by 5'-nucleotidase: E5678_12570; 5'/3'-nucleotidase: surE.
* Xanthosine <=> Xanthine. Xanthosine + Orthophosphate <=> Xanthine + alpha-D-Ribose 1-phosphate (R02297, EC 2.4.2.1). Catalysed by purine/pyrimidine-nucleoside phosphorylase: E5678_10475.
* UTP => UMP. UTP + H2O <=> UMP + Diphosphate (R00662, EC 3.6.1.-). Catalysed by nucleoside triphosphate pyrophosphatase: E5678_04445.
* CTP => CMP. CTP + H2O <=> CMP + Diphosphate (R00515, EC 3.6.1.-). Catalysed by nucleoside triphosphate pyrophosphatase: E5678_04445.
* XTP => Xanthosine 5'-phosphate. XTP + H2O <=> Xanthosine 5'-phosphate + Diphosphate (R02720, EC 3.6.1.66). Catalysed by XTP/dITP diphosphohydrolase: rdgB (E5678_11720).
* dIDP <=> dITP. ATP + dIDP <=> ADP + dITP (R03530, EC 2.7.4.6). Catalysed by nucleoside-diphosphate kinase: E5678_03940.
* dITP => 2'-Deoxyinosine 5'-phosphate. dITP + H2O <=> 2'-Deoxyinosine 5'-phosphate + Diphosphate (R03531, EC 3.6.1.66). Catalysed by XTP/dITP diphosphohydrolase: rdgB.
* 2'-Deoxyinosine 5'-phosphate => Deoxyinosine. 2'-Deoxyinosine 5'-phosphate + H2O <=> Deoxyinosine + Orthophosphate (R12958, EC 3.1.3.5). Catalysed by 5'-nucleotidase: E5678_12570; 5'/3'-nucleotidase: surE.
* IDP <=> ITP. ATP + IDP <=> ADP + ITP (R00722, EC 2.7.4.6). Catalysed by nucleoside-diphosphate kinase: E5678_03940.
* dAMP <=> dADP. ATP + dAMP <=> ADP + dADP (R01547, EC 2.7.4.3). Catalysed by adenylate kinase: E5678_04340.
* dAMP => Deoxyadenosine. dAMP + H2O <=> Deoxyadenosine + Orthophosphate (R02088, EC 3.1.3.5). Catalysed by 5'-nucleotidase: E5678_12570; 5'/3'-nucleotidase: surE.

Modules complete in this genome:
* Adenine ribonucleotide biosynthesis, IMP => ADP,ATP (M00049)
* Guanine ribonucleotide biosynthesis, IMP => GDP,GTP (M00050)
* Pyrimidine ribonucleotide biosynthesis, UMP => UDP/UTP,CDP/CTP (M00052)
* Deoxyribonucleotide biosynthesis, ADP/GDP/CDP/UDP => dATP/dGTP/dCTP/dUTP (M00053)
* Pyrimidine deoxyribonucleotide biosynthesis, UDP => dTTP (M00938)
* Guanine ribonucleotide degradation, GMP => Urate (M00959)
* Adenine ribonucleotide degradation, AMP => Urate (M00958)
